Pentose phosphate pathway in Pseudomonas japonica
Subsystem of 256466.0 (lanl/friendlyNets), a genome-scale metabolic model of Pseudomonas japonica. It holds 18 reactions and 17 genes.
The model file names no subsystems; reactions are grouped by the subsystem or pathway that their identifiers have in BiGG, VMH, KEGG or MetaCyc, so a group may be only a fragment of its pathway.

- GLCN => 2-keto-3-deoxygluconate + H2O in the cytosol. D-gluconate hydro-lyase (2-dehydro-3-deoxy-D-gluconate-forming) (EC 4.2.1.140, 4.2.1.39), encoded by SNT04669.1.
- D-Ribose + ATP => ADP + H+ + ribose-5-phosphate in the cytosol. ATP:D-ribose 5-phosphotransferase (EC 2.7.1.15), encoded by SNS70122.1.
- ribose-5-phosphate <=> D-Ribulose5-phosphate in the cytosol. D-ribose-5-phosphate aldose-ketose-isomerase (EC 5.3.1.6), encoded by SNS18117.1.
- D-Ribulose5-phosphate <=> D-Xylulose5-phosphate in the cytosol. D-Ribulose-5-phosphate 3-epimerase (EC 5.1.3.1), encoded by SNS76792.1.
- Glyceraldehyde3-phosphate + Sedoheptulose7-phosphate <=> ribose-5-phosphate + D-Xylulose5-phosphate in the cytosol. Sedoheptulose-7-phosphate:D-glyceraldehyde-3-phosphate glycolaldehyde transferase (EC 2.2.1.1), encoded by SNS69506.1 or SNS69534.1 or SNR99088.1.
- ATP + ribose-5-phosphate <=> AMP + H+ + PRPP in the cytosol. ATP:D-ribose-5-phosphate diphosphotransferase (EC 2.7.6.1), encoded by SNT10823.1.
- Ribose 1-phosphate <=> ribose-5-phosphate in the cytosol. D-Ribose 1,5-phosphomutase (EC 5.4.2.2, 5.4.2.7), encoded by SNS95432.1.
- ATP + Glycerate => ADP + H+ + 2-Phospho-D-glycerate in the cytosol. ATP:(R)-glycerate 2-phosphotransferase (EC 2.7.1.-, 2.7.1.165, 2.7.1.31), encoded by SNS34083.1.
- Ribose 1,5-bisphosphate + ATP => ADP + H+ + PRPP in the cytosol. ATP:ribose-1,5-bisphosphate phosphotransferase (EC 2.7.4.23), encoded by SNS31190.1.
- 6-phospho-D-glucono-1-5-lactone + H2O => H+ + 6-Phospho-D-gluconate in the cytosol. 6-Phospho-D-glucono-1,5-lactone lactonohydrolase (EC 3.1.1.31), encoded by SNT32290.1.
- 6-Phospho-D-gluconate => H2O + 2-Keto-3-deoxy-6-phosphogluconate in the cytosol. 6-Phospho-D-gluconate hydro-lyase(2-dehydro-3-deoxy-6-phospho-D-gluconate-forming) (EC 4.2.1.12), encoded by SNT32059.1.
- 2-Keto-3-deoxy-6-phosphogluconate <=> Pyruvate + Glyceraldehyde3-phosphate in the cytosol. 2-dehydro-3-deoxy-D-gluconate-6-phosphate D-glyceraldehyde-3-phosphate-lyase (EC 4.1.2.-, 4.1.2.14), encoded by SNT32308.1.
- Sedoheptulose7-phosphate + Glyceraldehyde3-phosphate <=> D-fructose-6-phosphate + D-Erythrose4-phosphate in the cytosol. sedoheptulose-7-phosphate:D-glyceraldehyde-3-phosphate glyceronetransferase (EC 2.2.1.2), encoded by SNT31114.1.
- deoxyribose-5-phosphate <=> Acetaldehyde + Glyceraldehyde3-phosphate in the cytosol. 2-deoxy-D-ribose-5-phosphate acetaldehyde-lyase (D-glyceraldehyde-3-phosphate-forming) (EC 4.1.2.4), encoded by SNS95368.1.
- NADP + 6-Phospho-D-gluconate => NADPH + CO2 + D-Ribulose5-phosphate in the cytosol. 6-Phospho-D-gluconate:NADP+ 2-oxidoreductase (decarboxylating) (EC 1.1.1.351, 1.1.1.44), encoded by SNS87628.1.
- 6-Phospho-D-gluconate => 2-Dehydro-3-deoxy-D-galactonate 6-phosphate + H2O in the cytosol. 6-Phospho-D-gluconate hydro-lyase(2-dehydro-3-deoxy-6-phospho-D-gluconate-forming) (EC 4.2.1.12), encoded by SNT32059.1.
- deoxyribose-1-phosphate <=> deoxyribose-5-phosphate in the cytosol. 2-Deoxy-D-ribose 1-phosphate 1,5-phosphomutase (EC 5.4.2.7), encoded by SNS95432.1.
- ADP + H+ + deoxyribose-5-phosphate <=> Thyminose + ATP in the cytosol. Deoxyribokinase (EC 2.7.1.15), encoded by SNS70122.1.

Genes: SNT04669.1, SNT32308.1, SNS18117.1, SNS70122.1, SNT32059.1, SNS76792.1, SNS34083.1, SNS31190.1, SNT32290.1, SNT31114.1, SNS95432.1, SNS95368.1, SNT10823.1, SNS87628.1, SNS69506.1, SNS69534.1, SNR99088.1